KBase model GCF_001412595.1: Purine metabolism
Organism: Massilia sp. WG5
60 reactions and 56 genes.
The model file names no subsystems; reactions are grouped by the subsystem or pathway that their identifiers have in BiGG, VMH, KEGG or MetaCyc, so a group may be only a fragment of its pathway.

- H2O + Guanosine 3',5'-bis(diphosphate) -> PPi + GDP in the cytosol. guanosine-3',5'-bis(diphosphate) 3'-diphosphohydrolase (EC 3.1.7.2), encoded by AM586_RS22190. KEGG R00336.
- ATP + AMP + H+ <-> 2 ADP in the cytosol. ATP:AMP phosphotransferase (EC 2.7.4.3), encoded by AM586_RS08525. KEGG R00127.
- H+ + 5'-Phosphoribosyl-4-carboxy-5-aminoimidazole -> CO2 + AIR in the cytosol. 1-(5-Phospho-D-ribosyl)-5-amino-4-imidazolecarboxylate carboxy-lyase (EC 4.1.1.21), encoded by (AM586_RS25290 and AM586_RS25295) or AM586_RS25290 or AM586_RS25295. KEGG R04209.
- ATP + 5'-Phosphoribosylformylglycinamidine <-> ADP + Phosphate + H+ + AIR in the cytosol. 2-(Formamido)-N1-(5-phosphoribosyl)acetamidine cyclo-ligase (ADP-forming) (EC 6.3.3.1), encoded by AM586_RS25445. KEGG R04208.
- H2O + dGMP -> Phosphate + Deoxyguanosine in the cytosol. 2'-Deoxyguanosine 5'-monophosphate phosphohydrolase (EC 3.1.3.5), encoded by AM586_RS09325 and AM586_RS05970. KEGG R01968.
- Phosphate + Deoxyguanosine <-> Guanine + deoxyribose-1-phosphate in the cytosol. Deoxyguanosine:orthophosphate ribosyltransferase (EC 2.4.2.1, 2.4.2.4), encoded by AM586_RS06080. KEGG R01969.
- Phosphate + Guanosine <-> Guanine + Ribose 1-phosphate in the cytosol. guanosine:phosphate alpha-D-ribosyltransferase (EC 2.4.2.1, 2.4.2.15), encoded by AM586_RS06080. KEGG R02147.
- PRPP + Guanine -> PPi + H+ + GMP in the cytosol. GMP:diphosphate 5-phospho-alpha-D-ribosyltransferase (EC 2.4.2.22, 2.4.2.7, 2.4.2.8), encoded by AM586_RS01350. KEGG R01229.
- H2O + GMP -> Phosphate + Guanosine in the cytosol. Guanosine 5'-monophosphate phosphohydrolase (EC 3.1.3.5), encoded by AM586_RS09325 and AM586_RS05970. KEGG R01227.
- H2O + Guanosine <-> D-Ribose + Guanine in the cytosol. Guanosine ribohydrolase (EC 3.2.2.1, 3.2.2.8), encoded by AM586_RS03300. KEGG R01677.
- H2O + Adenosine <-> D-Ribose + Adenine in the cytosol. Adenosine ribohydrolase (EC 3.2.2.1, 3.2.2.7, 3.2.2.8), encoded by AM586_RS03300. KEGG R01245.
- H2O + Xanthosine <-> D-Ribose + XAN in the cytosol. Xanthosine ribohydrolase (EC 3.2.2.1, 3.2.2.8), encoded by AM586_RS03300. KEGG R02143.
- H2O + Inosine <-> D-Ribose + HYXN in the cytosol. Inosine ribohydrolase (EC 3.2.2.1, 3.2.2.2, 3.2.2.8), encoded by AM586_RS03300. KEGG R01770.
- PRPP + HYXN -> PPi + H+ + IMP in the cytosol. IMP:diphosphate phospho-D-ribosyltransferase (EC 2.4.2.8), encoded by AM586_RS01350. KEGG R01132.
- GTP + L-Aspartate + IMP -> Phosphate + GDP + 2 H+ + Adenylosuccinate in the cytosol. IMP:L-aspartate ligase (GDP-forming) (EC 6.3.4.4), encoded by AM586_RS20460. KEGG R01135.
- Adenylosuccinate <-> AMP + Fumarate in the cytosol. N6-(1,2-dicarboxyethyl)AMP AMP-lyase (fumarate-forming) (EC 4.3.2.2), encoded by AM586_RS11645 and AM586_RS26150. KEGG R01083.
- SAICAR <-> H+ + Fumarate + AICAR in the cytosol. 1-(5'-Phosphoribosyl)-5-amino-4-(N-succinocarboxamide)-imidazole AMP-lyase (EC 4.3.2.2), encoded by AM586_RS11645 and AM586_RS26150. KEGG R04559.
- 10-Formyltetrahydrofolate + AICAR <-> Tetrahydrofolate + FAICAR in the cytosol. 10-Formyltetrahydrofolate:5'-phosphoribosyl-5-amino-4-imidazolecarboxamide formyltransferase (EC 2.1.2.3), encoded by AM586_RS05090. KEGG R04560.
- 10-Formyltetrahydrofolate + GAR <-> H+ + Tetrahydrofolate + N-Formyl-GAR in the cytosol. 10-Formyltetrahydrofolate:5'-phosphoribosylglycinamide formyltransferase (EC 2.1.2.2), encoded by AM586_RS22890. KEGG R04325.
- H2O + ATP + L-Glutamine + N-Formyl-GAR -> ADP + Phosphate + L-Glutamate + H+ + 5'-Phosphoribosylformylglycinamidine in the cytosol. 5'-Phosphoribosylformylglycinamide:L-glutamine amido-ligase (ADP-forming) (EC 6.3.5.3), encoded by AM586_RS14485. KEGG R04463.
- H2O + IMP <-> FAICAR in the cytosol. IMP 1,2-hydrolase (decyclizing) (EC 2.1.2.3, 3.5.4.10), encoded by AM586_RS05090. KEGG R01127.
- H2O + IMP -> Phosphate + Inosine in the cytosol. Inosine 5'-monophosphate phosphohydrolase (EC 3.1.3.5, 3.1.3.99), encoded by AM586_RS09325 and AM586_RS05970. KEGG R01126.
- Phosphate + Inosine <-> HYXN + Ribose 1-phosphate in the cytosol. inosine:phosphate alpha-D-ribosyltransferase (EC 2.4.2.1, 2.4.2.15), encoded by AM586_RS06080. KEGG R01863.
- H2O + NAD + HYXN <-> NADH + H+ + XAN in the cytosol. hypoxanthine:NAD+ oxidoreductase (EC 1.17.1.4), encoded by (AM586_RS07210 and AM586_RS00075 and AM586_RS15955 and AM586_RS26580) or (AM586_RS16860 and AM586_RS16865 and AM586_RS05945) or (AM586_RS05940 and AM586_RS16870) or AM586_RS05940. KEGG R01768.
- H2O + NAD + XAN -> NADH + H+ + Urate in the cytosol. xanthine:NAD+ oxidoreductase (EC 1.1.1.204, 1.17.1.4), encoded by (AM586_RS07210 and AM586_RS00075 and AM586_RS15955 and AM586_RS26580) or (AM586_RS05945 and AM586_RS16860 and AM586_RS16870 and AM586_RS05940 and AM586_RS16865). KEGG R02103.
- PRPP + XAN -> PPi + H+ + XMP in the cytosol. XMP:pyrophosphate phosphoribosyltransferase (EC 2.4.2.22, 2.4.2.8), encoded by AM586_RS01350. KEGG R02142.
- H2O + ATP + L-Glutamine + XMP -> PPi + AMP + L-Glutamate + 3 H+ + GMP in the cytosol. Xanthosine-5'-phosphate:L-glutamine amido-ligase (AMP-forming) (EC 6.3.5.2), encoded by AM586_RS16915. KEGG R01231.
- ATP + H+ + GMP <-> ADP + GDP in the cytosol. ATP:GMP phosphotransferase (EC 2.7.4.8), encoded by AM586_RS22180. KEGG R00332.
- H2O + XMP -> Phosphate + Xanthosine in the cytosol. Xanthosine 5'-phosphate phosphohydrolase (EC 3.1.3.5), encoded by AM586_RS09325 and AM586_RS05970. KEGG R02719.
- Phosphate + Xanthosine <-> XAN + Ribose 1-phosphate in the cytosol. Xanthosine:orthophosphate ribosyltransferase (EC 2.4.2.-, 2.4.2.1), encoded by AM586_RS06080. KEGG R02297.
- Phosphate + Adenosine <-> Adenine + Ribose 1-phosphate in the cytosol. Adenosine:phosphate alpha-D-ribosyltransferase (EC 2.4.2.1), encoded by AM586_RS06080. KEGG R01561.
- PRPP + Adenine -> PPi + AMP + H+ in the cytosol. AMP:diphosphate phospho-D-ribosyltransferase (EC 2.4.2.7, 2.4.2.8), encoded by AM586_RS22825. KEGG R00190.
- Phosphate + Deoxyadenosine <-> Adenine + deoxyribose-1-phosphate in the cytosol. Deoxyadenosine:orthophosphate ribosyltransferase (EC 2.4.2.1), encoded by AM586_RS06080. KEGG R02557.
- Phosphate + Deoxyinosine <-> HYXN + deoxyribose-1-phosphate in the cytosol. Deoxyinosine:orthophosphate ribosyltransferase (EC 2.4.2.1, 2.4.2.4), encoded by AM586_RS06080. KEGG R02748.
- H2O + NAD + IMP <-> NADH + H+ + XMP in the cytosol. IMP:NAD+ oxidoreductase (EC 1.1.1.205), encoded by AM586_RS13790 and AM586_RS16920. KEGG R01130.
- H2O + H+ + Guanine -> NH3 + XAN in the cytosol. Guanine aminohydrolase (EC 3.5.4.3), encoded by AM586_RS05955. KEGG R01676.
- 5-Hydroxy-2-oxo-4-ureido-2,5-dihydro-1H-imidazole-5-carboxylate -> CO2 + (R)-Allantoin in the cytosol. rxn04457, no gene assigned. KEGG R06605.
- H2O + L-Glutamine + PRPP -> PPi + L-Glutamate + H+ + 5-Phosphoribosylamine in the cytosol. 5-phosphoribosylamine:diphosphate phospho-alpha-D-ribosyltransferase (glutamate-amidating) (EC 2.4.2.14), encoded by AM586_RS21160. KEGG R01072.
- ATP + Glycine + 5-Phosphoribosylamine -> ADP + Phosphate + H+ + GAR in the cytosol. 5-Phospho-D-ribosylamine:glycine ligase (ADP-forming) (EC 6.3.4.13), encoded by AM586_RS23610. KEGG R04144.
- ATP + GDP <-> ADP + GTP in the cytosol. ATP:GDP phosphotransferase (EC 2.7.4.6), encoded by AM586_RS20530. KEGG R00330.
- H2O + AMP -> Phosphate + Adenosine in the cytosol. Adenosine 5'-monophosphate phosphohydrolase (EC 3.1.3.5), encoded by AM586_RS09325 and AM586_RS05970. KEGG R00183.
- H2O + H+ + Adenosine -> NH3 + Inosine in the cytosol. Adenosine aminohydrolase (EC 3.5.4.4), encoded by AM586_RS05960 and AM586_RS22625. KEGG R01560.
- H2O + AppppA -> 2 ADP in the cytosol. P1,P4-bis(5'-adenosyl)-tetraphosphate nucleotidebisphosphohydrolase (EC 3.6.1.41), encoded by AM586_RS24290. KEGG R00125.
- ATP + H+ + dGMP <-> ADP + dGDP in the cytosol. ATP:(d)GMP phosphotransferase (EC 2.7.4.12, 2.7.4.8), encoded by AM586_RS22180. KEGG R02090.
- ATP + dGDP <-> ADP + dGTP in the cytosol. ATP:dGDP phosphotransferase (EC 2.7.4.6), encoded by AM586_RS20530. KEGG R01857.
- ATP + L-Aspartate + 5'-Phosphoribosyl-4-carboxy-5-aminoimidazole -> ADP + Phosphate + H+ + SAICAR in the cytosol. 1-(5-Phosphoribosyl)-5-amino-4-carboxyimidazole:L-aspartate ligase (ADP-forming) (EC 6.3.2.6), encoded by AM586_RS25300. KEGG R04591.
- ATP + IDP <-> ADP + ITP in the cytosol. ATP:IDP phosphotransferase (EC 2.7.4.6), encoded by AM586_RS20530. KEGG R00722.
- H2O + ADPribose -> AMP + 2 H+ + ribose-5-phosphate in the cytosol. ADPribose ribophosphohydrolase (EC 3.6.1.-, 3.6.1.13, 3.6.1.21), encoded by AM586_RS22720 and AM586_RS19860. KEGG R01054_C00117xC03736.
- ADP + trdrd -> H2O + dADP + trdox in the cytosol. 2'-Deoxyadenosine 5'-diphosphate:oxidized-thioredoxin 2'-oxidoreductase (EC 1.17.4.1), encoded by AM586_RS24485 or AM586_RS24490. KEGG R02017.
- ATP + H+ + dAMP <-> ADP + dADP in the cytosol. ATP:dAMP phosphotransferase (EC 2.7.4.11, 2.7.4.3), encoded by AM586_RS08525. KEGG R01547.
- ATP + dADP <-> ADP + dATP in the cytosol. ATP:dADP phosphotransferase (EC 2.7.4.6), encoded by AM586_RS20530. KEGG R01137.
- ATP + Sulfate <-> PPi + APS in the cytosol. ATP:sulfate adenylyltransferase (EC 2.7.7.4), encoded by AM586_RS09050 or AM586_RS09045. KEGG R00529.
- ATP + GTP <-> AMP + 2 H+ + Guanosine 5'-triphosphate,3'-diphosphate in the cytosol. ATP:GTP 3'-diphosphotransferase (EC 2.7.6.5), encoded by AM586_RS17835 or AM586_RS22190. KEGG R00429.
- ATP -> PPi + H+ + cAMP in the cytosol. ATP diphosphate-lyase (cyclizing; 3',5'-cyclic-AMP-forming) (EC 4.6.1.1), encoded by (AM586_RS12020 and AM586_RS23790 and AM586_RS03765) or (AM586_RS12020 and AM586_RS23790 and AM586_RS03765). KEGG R00089.
- H2O + 2 H+ + Urea -> CO2 + 2 NH3 in the cytosol. Urea amidohydrolase (EC 3.5.1.5), encoded by (AM586_RS12190 and AM586_RS12180 and AM586_RS12185) or (AM586_RS12195 and AM586_RS12205 and AM586_RS12175 and AM586_RS12200). KEGG R00131.
- H2O + 2',3'-Cyclic AMP -> H+ + 3'-AMP in the cytosol. 2',3'-Cyclic AMP 3'-nucleotidohydrolase (EC 3.1.4.16), encoded by AM586_RS13590. KEGG R03537.
- H2O + 2',3'-Cyclic GMP -> H+ + Gp in the cytosol. 2',3'-Cyclic GMP 3'-nucleotidohydrolase (EC 3.1.4.16), encoded by AM586_RS13590. KEGG R05135.
- H2O + dAMP -> Phosphate + Deoxyadenosine in the cytosol. 2'-Deoxyadenosine 5'-monophosphate phosphohydrolase (EC 3.1.3.5), encoded by AM586_RS09325 and AM586_RS05970. KEGG R02088.
- H2O + H+ + Deoxyadenosine -> NH3 + Deoxyinosine in the cytosol. Deoxyadenosine aminohydrolase (EC 3.5.4.4), encoded by AM586_RS05960 and AM586_RS22625. KEGG R02556.
- GDP + trdrd -> H2O + dGDP + trdox in the cytosol. 2'-Deoxyguanosine 5'-diphosphate:oxidized-thioredoxin 2'-oxidoreductase (EC 1.17.4.1), encoded by AM586_RS24485 or AM586_RS24490. KEGG R02019.